Streptomycin biosynthesis - Hydrogenophaga sp. YM1
KEGG pathway hyy00521
Organism: Hydrogenophaga sp. YM1 (Prokaryotes > Bacteria > Betaproteobacteria > Hydrogenophaga)
Derived from the reference map by orthology, which does not show that the pathway is active here.
Class: Metabolism > Biosynthesis of other secondary metabolites

Streptomycin is an aminocyclitol-aminoglycoside antibiotic produced by Streptomyces griseus. Streptomycin consists of aminocyclitol (streptidine), 6-deoxyhexose (streptose), and N-methyl-L-glucosamine moieties, which are formed by independent biosynthetic pathways. All of the moieties are derived from D-glucose. The streptidine moiety is synthesized via myo-inositol, which is then oxidized at C-1 and transaminated to give scyllo-inosamine. After phosphorylation, the compound is transamidinated by arginine. The same procedure is repeated at the C-3 position. The streptose moiety is made from D-glucose via a dTDP-glucose pathway. The exact biosynthetic route for the N-methyl-L-glucosamine moiety is unknown, though the biosynthetic gene cluster have been proposed.

[dTDP-L-Rha biosynthesis, Glc-1P => dTDP-L-Rha (module M00793, complete in this genome)]
(1) D-Glucose 1-phosphate => dTDP-glucose. dTTP + D-Glucose 1-phosphate <=> Diphosphate + dTDP-glucose (R02328, EC 2.7.7.24). Catalysed by glucose-1-phosphate thymidylyltransferase: rfbA (JNX00_01495).
(2) dTDP-glucose => dTDP-4-oxo-6-deoxy-D-glucose. dTDP-glucose <=> dTDP-4-oxo-6-deoxy-D-glucose + H2O (R06513, EC 4.2.1.46). Catalysed by dTDP-glucose 4,6-dehydratase: rfbB (JNX00_01505).
(3) dTDP-4-oxo-6-deoxy-D-glucose <=> dTDP-4-dehydro-beta-L-rhamnose (R06514, EC 5.1.3.13). Catalysed by dTDP-4-dehydrorhamnose 3,5-epimerase: rfbC (JNX00_01490).
(4) dTDP-4-dehydro-beta-L-rhamnose => dTDP-L-rhamnose. dTDP-L-rhamnose + NADP+ <=> dTDP-4-dehydro-beta-L-rhamnose + NADPH + H+ (R02777, EC 1.1.1.133). Catalysed by dTDP-4-dehydrorhamnose reductase: JNX00_01340, rfbD (JNX00_01500).

[Further reactions]
- 1D-myo-Inositol 3-phosphate => myo-Inositol. 1D-myo-Inositol 3-phosphate + H2O <=> myo-Inositol + Orthophosphate (R01187, EC 3.1.3.25). Catalysed by myo-inositol-1(or 4)-monophosphatase: JNX00_15305.
- D-Glucose => D-Glucose 6-phosphate. ATP + D-Glucose <=> ADP + D-Glucose 6-phosphate (R00299, EC 2.7.1.2). Catalysed by glucokinase: glk (JNX00_03240).

[Compounds on the reference map, across all species]
D-Glucose; D-Glucose 6-phosphate; D-Glucose 1-phosphate; myo-Inositol; Streptomycin; dTDP-4-dehydro-beta-L-rhamnose; 2,4,6/3,5-Pentahydroxycyclohexanone; dTDP-glucose; Streptidine 6-phosphate; Streptomycin 6-phosphate; 1-Amino-1-deoxy-scyllo-inositol; Dihydrostreptomycin 6-phosphate; 1-Amino-1-deoxy-scyllo-inositol 4-phosphate; 1-Guanidino-1-deoxy-scyllo-inositol 4-phosphate; 1D-1-Guanidino-3-amino-1,3-dideoxy-scyllo-inositol; dTDP-L-rhamnose; dTDP-L-dihydrostreptose; 1D-myo-Inositol 3-phosphate; 1-Guanidino-1-deoxy-scyllo-inositol; 1D-1-Guanidino-1-deoxy-3-dehydro-scyllo-inositol; O-(1->4)-alpha-L-Dihydrostreptosyl-streptidine 6-phosphate; NDP-N-methyl-L-glucosamine; N1-Amidinostreptamine 6-phosphate; dTDP-4-oxo-6-deoxy-D-glucose

[Modules complete in this genome]
- dTDP-L-Rha biosynthesis, Glc-1P => dTDP-L-Rha (M00793)

[Drugs]
- Streptomycin (INN)

[Related pathways]
- Polyketide sugar unit biosynthesis
